One subsystem of Model Exported from COBRA Toolbox (emilpaulitz/PCM), a genome-scale metabolic model of an organism or community that the file does not name: 8 reactions and 15 genes.

1. 2-phospho-D-glycerate hydro-lyase (phosphoenolpyruvate-forming), EC 4.2.1.11
   2-Phosphoglycerate <=> H2O, water + Phosphoenolpyruvate  (chloroplast)
   Genes: ATBay_0_1G66680

2. RuBisCO, EC 4.1.1.39
   H2O, water + CO2, carbon dioxide + Ribulose 1,5-bisphosphate => 2 H+, proton + 2 3-Phosphoglycerate + rubisco carboxylation/oxygenation constraint  (chloroplast)
   Genes: (ATBay_0_1G60090 and AtCg00490) or (ATBay_0_5G37960 and AtCg00490) or (ATBay_0_5G37970 and AtCg00490)

3. D-Fructose 6-phosphate:D-glyceraldehyde-3-phosphate glycolaldehyde transferase, EC 2.2.1.1
   D-Fructose 6-phosphate + Glyceraldehyde 3-phosphate <=> 2 H+, proton + Xylulose 5-phosphate + Erythrose 4-phosphate  (chloroplast)
   Genes: ATBay_0_2G44610 or ATBay_0_3G56200

4. sedoheptulose-7-phosphate:D-glyceraldehyde-3-phosphate glyceronetransferase, EC 2.2.1.2
   2 H+, proton + Glyceraldehyde 3-phosphate + Sedoheptulose 7-phosphate <=> D-Fructose 6-phosphate + Erythrose 4-phosphate  (chloroplast)
   Genes: ATBay_0_5G21200

5. Pyr kinase, EC 2.7.1.40
   Adenosine 5-diphosphate + Phosphoenolpyruvate + H+, proton => Adenosine 5-triphosphate + Pyruvate  (chloroplast)
   Genes: (ATBay_0_1G39170 and ATBay_0_3G32240) or (ATBay_0_3G32240 and ATBay_0_5G51600)

6. Ru5P kinase, EC 2.7.1.19
   Adenosine 5-triphosphate + Ribulose 5-phosphate => Adenosine 5-diphosphate + H+, proton + Ribulose 1,5-bisphosphate  (chloroplast)
   Genes: ATBay_0_1G38790

7. D-Ribulose-5-phosphate 3-epimerase, EC 5.1.3.1
   Ribulose 5-phosphate <=> Xylulose 5-phosphate  (chloroplast)
   Genes: ATBay_0_5G60030

8. D-phosphoglycerate 2,3-phosphomutase, EC 5.4.2.11, 5.4.2.12
   2-Phosphoglycerate <=> 3-Phosphoglycerate  (chloroplast)
   Genes: ATBay_0_1G30770 or ATBay_0_1G70410

Genes: ATBay_0_1G66680, ATBay_0_2G44610, ATBay_0_3G56200, ATBay_0_1G30770, ATBay_0_1G70410, ATBay_0_5G60030, ATBay_0_5G21200, ATBay_0_1G39170, ATBay_0_3G32240, ATBay_0_5G51600, ATBay_0_1G60090, AtCg00490, ATBay_0_5G37960, ATBay_0_5G37970, ATBay_0_1G38790

Subsystem: MetaCyc:Rubisco shunt